pyrimidine deoxyribonucleotide phosphorylation in an organism or community that the file does not name
Subsystem of Mergem of CHO translated to metanetx (mergem v1.1.0) (natJimenez/eukaryo_methods), a genome-scale metabolic model of an organism or community that the file does not name. It holds 4 reactions and 21 genes.

- ATP + dTMP → ADP + dTDP in the cytosol. thymidylate kinase, encoded by gp_EGV__NINE____FIVE____THREE____THREE____SEVEN______FOUR____SIX______ONE__ or gp_EGW__ZERO____ONE____TWO____FIVE____FIVE______FOUR____SIX______ONE__.
- ATP + dTDP → ADP + dTTP in the cytosol. nucleoside diphosphate kinase, encoded by gp_EGW__ZERO____FOUR____THREE____SIX____FIVE______FOUR____SIX______ONE__ or gp_EGW__ZERO____TWO____ZERO____EIGHT____SEVEN______FOUR____SIX______ONE__ or gp_EGV__NINE____EIGHT____SEVEN____FOUR____SEVEN______FOUR____SIX______ONE__ or gp_EGV__NINE____TWO____ONE____FOUR____TWO______FOUR____SIX______ONE__ or gp_EGW__ZERO____FIVE____FOUR____SIX____SEVEN______FOUR____SIX______ONE__ or gp_EGW__ZERO____FOUR____FOUR____TWO____FIVE______FOUR____SIX______ONE__ or gp_EGW__ONE____ONE____ZERO____ZERO____NINE______FOUR____SIX______ONE__ or gp_EGW__ZERO____TWO____SIX____SIX____ZERO______FOUR____SIX______ONE__ or gp_EGV__NINE____NINE____SEVEN____FIVE____ONE______FOUR____SIX______ONE__ or gp_EGW__ZERO____SIX____ZERO____SEVEN____EIGHT______FOUR____SIX______ONE__ or gp_EGW__ZERO____THREE____FOUR____SEVEN____SEVEN______FOUR____SIX______ONE__ or gp_EGW__ONE____ONE____TWO____SIX____ONE______FOUR____SIX______ONE__ or gp_EGV__NINE____FIVE____ZERO____FIVE____TWO______FOUR____SIX______ONE__ or gp_EGW__ZERO____ONE____TWO____FIVE____FIVE______FOUR____SIX______ONE__ or gp_EGW__ZERO____SEVEN____SIX____SEVEN____FOUR______FOUR____SIX______ONE__ or gp_EGV__NINE____THREE____FIVE____EIGHT____EIGHT______FOUR____SIX______ONE__ or gp_EGW__ONE____THREE____NINE____THREE____THREE______FOUR____SIX______ONE__ or gp_EGV__NINE____EIGHT____EIGHT____FIVE____THREE______FOUR____SIX______ONE__ or gp_EGW__ZERO____EIGHT____TWO____SIX____EIGHT______FOUR____SIX______ONE__ or gp_EGW__ZERO____EIGHT____TWO____SIX____SEVEN______FOUR____SIX______ONE__.
- ATP + dCMP → ADP + dCDP in the cytosol. cytidylate kinase, encoded by gp_EGW__ZERO____ONE____TWO____FIVE____FIVE______FOUR____SIX______ONE__ or gp_EGV__NINE____THREE____FIVE____EIGHT____EIGHT______FOUR____SIX______ONE__ or gp_EGW__ONE____THREE____NINE____THREE____THREE______FOUR____SIX______ONE__ or gp_EGW__ZERO____TWO____SIX____SIX____ZERO______FOUR____SIX______ONE__ or gp_EGW__ZERO____FIVE____FOUR____SIX____SEVEN______FOUR____SIX______ONE__.
- ATP + dCDP → ADP + dCTP in the cytosol. dCDP kinase, encoded by gp_EGW__ZERO____FOUR____THREE____SIX____FIVE______FOUR____SIX______ONE__ or gp_EGW__ZERO____TWO____ZERO____EIGHT____SEVEN______FOUR____SIX______ONE__ or gp_EGV__NINE____EIGHT____SEVEN____FOUR____SEVEN______FOUR____SIX______ONE__ or gp_EGV__NINE____TWO____ONE____FOUR____TWO______FOUR____SIX______ONE__ or gp_EGW__ZERO____FIVE____FOUR____SIX____SEVEN______FOUR____SIX______ONE__ or gp_EGW__ZERO____FOUR____FOUR____TWO____FIVE______FOUR____SIX______ONE__ or gp_EGW__ONE____ONE____ZERO____ZERO____NINE______FOUR____SIX______ONE__ or gp_EGW__ZERO____TWO____SIX____SIX____ZERO______FOUR____SIX______ONE__ or gp_EGV__NINE____NINE____SEVEN____FIVE____ONE______FOUR____SIX______ONE__ or gp_EGW__ZERO____SIX____ZERO____SEVEN____EIGHT______FOUR____SIX______ONE__ or gp_EGW__ZERO____THREE____FOUR____SEVEN____SEVEN______FOUR____SIX______ONE__ or gp_EGW__ONE____ONE____TWO____SIX____ONE______FOUR____SIX______ONE__ or gp_EGV__NINE____FIVE____ZERO____FIVE____TWO______FOUR____SIX______ONE__ or gp_EGW__ZERO____ONE____TWO____FIVE____FIVE______FOUR____SIX______ONE__ or gp_EGW__ZERO____SEVEN____SIX____SEVEN____FOUR______FOUR____SIX______ONE__ or gp_EGV__NINE____THREE____FIVE____EIGHT____EIGHT______FOUR____SIX______ONE__ or gp_EGW__ONE____THREE____NINE____THREE____THREE______FOUR____SIX______ONE__ or gp_EGV__NINE____EIGHT____EIGHT____FIVE____THREE______FOUR____SIX______ONE__ or gp_EGW__ZERO____EIGHT____TWO____SIX____EIGHT______FOUR____SIX______ONE__ or gp_EGW__ZERO____EIGHT____TWO____SIX____SEVEN______FOUR____SIX______ONE__.

Genes: gp_EGW__ZERO____FOUR____THREE____SIX____FIVE______FOUR____SIX______ONE__, gp_EGW__ZERO____TWO____ZERO____EIGHT____SEVEN______FOUR____SIX______ONE__, gp_EGV__NINE____EIGHT____SEVEN____FOUR____SEVEN______FOUR____SIX______ONE__, gp_EGV__NINE____TWO____ONE____FOUR____TWO______FOUR____SIX______ONE__, gp_EGW__ZERO____FIVE____FOUR____SIX____SEVEN______FOUR____SIX______ONE__, gp_EGW__ZERO____FOUR____FOUR____TWO____FIVE______FOUR____SIX______ONE__, gp_EGW__ONE____ONE____ZERO____ZERO____NINE______FOUR____SIX______ONE__, gp_EGW__ZERO____TWO____SIX____SIX____ZERO______FOUR____SIX______ONE__, gp_EGV__NINE____NINE____SEVEN____FIVE____ONE______FOUR____SIX______ONE__, gp_EGW__ZERO____SIX____ZERO____SEVEN____EIGHT______FOUR____SIX______ONE__, gp_EGW__ZERO____THREE____FOUR____SEVEN____SEVEN______FOUR____SIX______ONE__, gp_EGW__ONE____ONE____TWO____SIX____ONE______FOUR____SIX______ONE__, gp_EGV__NINE____FIVE____ZERO____FIVE____TWO______FOUR____SIX______ONE__, gp_EGW__ZERO____ONE____TWO____FIVE____FIVE______FOUR____SIX______ONE__, gp_EGW__ZERO____SEVEN____SIX____SEVEN____FOUR______FOUR____SIX______ONE__, gp_EGV__NINE____THREE____FIVE____EIGHT____EIGHT______FOUR____SIX______ONE__, gp_EGW__ONE____THREE____NINE____THREE____THREE______FOUR____SIX______ONE__, gp_EGV__NINE____EIGHT____EIGHT____FIVE____THREE______FOUR____SIX______ONE__, gp_EGW__ZERO____EIGHT____TWO____SIX____EIGHT______FOUR____SIX______ONE__, gp_EGW__ZERO____EIGHT____TWO____SIX____SEVEN______FOUR____SIX______ONE__, gp_EGV__NINE____FIVE____THREE____THREE____SEVEN______FOUR____SIX______ONE__